One subsystem of SGB_006 (petemeng/metagenomics-best-practices), a genome-scale metabolic model of an organism or community that the file does not name: 6 reactions and 6 genes.

1. (R)-3-Hydroxytetradecanoly-[acyl-carrier-protein]:UDP-N-acetyl-glucosamine 3-O-(3-hydroxytetradecanoyl)transferase, EC 2.3.1.129
   UDP-N-acetylglucosamine + HMA → UDP-3-O-(beta-hydroxymyristoyl)-N-acetylglucosamine + ACP  (cytosol)
   Genes: SGB_006__k141_45597_5

2. UDP-3-O-[(3R)-3-hydroxymyristoyl]-N-acetylglucosamine amidohydrolase, EC 3.5.1.108
   H2O + UDP-3-O-(beta-hydroxymyristoyl)-N-acetylglucosamine ⇌ Acetate + UDP-3-O-(beta-hydroxymyristoyl)-D-glucosamine  (cytosol)
   Genes: SGB_006__k141_363_2

3. (3R)-3-hydroxymyristoyl-[acyl-carrier protein]:UDP-3-O-[(3R)-3-hydroxymyristoyl]-alpha-D-glucosamine N-acetyltransferase, EC 2.3.1.191
   UDP-3-O-(beta-hydroxymyristoyl)-D-glucosamine + HMA → H+ + UDP-2,3-bis(3-hydroxytetradecanoyl)glucosamine + ACP  (cytosol)
   Genes: SGB_006__k141_45597_3

4. UDP-2,3-bis[(3R)-3-hydroxymyristoyl]-alpha-D-glucosamine 2,3-bis[(3R)-3-hydroxymyristoyl]-beta-D-glucosaminyl 1-phosphate phosphohydrolase, EC 3.6.1.54
   H2O + UDP-2,3-bis(3-hydroxytetradecanoyl)glucosamine → 2 H+ + UMP + Lipid X  (cytosol)
   Genes: SGB_006__k141_954_9

5. UDP-2,3-bis(3-hydroxytetradecanoyl)glucosamine:2,3-bis-(3-hydroxytetradecanoyl)-alpha-D-glucosaminyl-1-phosphate 2,3-bis(3-hydroxytetradecanoyl)-glucosaminyltransferase, EC 2.4.1.182
   UDP-2,3-bis(3-hydroxytetradecanoyl)glucosamine + Lipid X ⇌ UDP + Lipid A disaccharide  (cytosol)
   Genes: SGB_006__k141_45597_6

6. ATP:2,3,2',3'-tetrakis(3-hydroxytetradecanoyl)-D-glucosaminyl-beta-D-1,6-glucosaminyl-alpha-phosphate 4-O'-phosphotransferase, EC 2.7.1.130
   ATP + Lipid A disaccharide → H+ + ADP + Lipid IV(A)  (cytosol)
   Genes: SGB_006__k141_653_3

Genes: SGB_006__k141_954_9, SGB_006__k141_363_2, SGB_006__k141_45597_6, SGB_006__k141_653_3, SGB_006__k141_45597_3, SGB_006__k141_45597_5

Subsystem: lipid IVA biosynthesis (Vibrio cholerae serogroup O1 El Tor)